A KEGG organism pathway
Organism: Brucella intermedia (Prokaryotes > Bacteria > Alphaproteobacteria > Brucella)
The steps and any description are KEGG's general ones. This genome's genes are matched to them by orthology.

Reaction sequence 1:
1) D-Fructose 6-phosphate => D-Glucosamine 6-phosphate. L-Glutamine + D-Fructose 6-phosphate <=> L-Glutamate + D-Glucosamine 6-phosphate (R00768, EC 2.6.1.16). Catalysed by glutamine---fructose-6-phosphate transaminase (isomerizing): IAR37_12165, glmS (IAR37_18050).
2) D-Glucosamine 6-phosphate => alpha-D-Glucosamine 1-phosphate. alpha-D-Glucosamine 1-phosphate <=> D-Glucosamine 6-phosphate (R02060, EC 5.4.2.10). Catalysed by phosphoglucosamine mutase: IAR37_00125.
3) alpha-D-Glucosamine 1-phosphate => N-Acetyl-alpha-D-glucosamine 1-phosphate. Acetyl-CoA + alpha-D-Glucosamine 1-phosphate <=> CoA + N-Acetyl-alpha-D-glucosamine 1-phosphate (R05332, EC 2.3.1.157). Catalysed by bifunctional UDP-N-acetylglucosamine pyrophosphorylase / glucosamine-1-phosphate N-acetyltransferase: glmU (IAR37_18045).
4) N-Acetyl-alpha-D-glucosamine 1-phosphate => UDP-N-acetyl-alpha-D-glucosamine. UTP + N-Acetyl-alpha-D-glucosamine 1-phosphate <=> Diphosphate + UDP-N-acetyl-alpha-D-glucosamine (R00416, EC 2.7.7.23). Catalysed by bifunctional UDP-N-acetylglucosamine pyrophosphorylase / glucosamine-1-phosphate N-acetyltransferase: glmU.
5) UDP-N-acetyl-alpha-D-glucosamine => UDP-N-acetyl-3-(1-carboxyvinyl)-D-glucosamine. Phosphoenolpyruvate + UDP-N-acetyl-alpha-D-glucosamine <=> UDP-N-acetyl-3-(1-carboxyvinyl)-D-glucosamine + Orthophosphate (R00660, EC 2.5.1.7). Catalysed by UDP-N-acetylglucosamine 1-carboxyvinyltransferase: murA (IAR37_04340).
6) UDP-N-acetyl-3-(1-carboxyvinyl)-D-glucosamine => UDP-N-acetylmuramate. UDP-N-acetylmuramate + NAD+ <=> UDP-N-acetyl-3-(1-carboxyvinyl)-D-glucosamine + NADH + H+ (R03191, EC 1.3.1.98). Catalysed by UDP-N-acetylmuramate dehydrogenase: murB (IAR37_10980). Alternatively: UDP-N-acetylmuramate + NADP+ <=> UDP-N-acetyl-3-(1-carboxyvinyl)-D-glucosamine + NADPH + H+ (R03192, EC 1.3.1.98). Catalysed by UDP-N-acetylmuramate dehydrogenase: murB.

Reaction sequence 2:
1) D-Glucose 1-phosphate => dTDP-glucose. dTTP + D-Glucose 1-phosphate <=> Diphosphate + dTDP-glucose (R02328, EC 2.7.7.24). Catalysed by glucose-1-phosphate thymidylyltransferase: rfbA (IAR37_05925).
2) dTDP-glucose => dTDP-4-oxo-6-deoxy-D-glucose. dTDP-glucose <=> dTDP-4-oxo-6-deoxy-D-glucose + H2O (R06513, EC 4.2.1.46). Catalysed by dTDP-glucose 4,6-dehydratase: rfbB (IAR37_05935).
3) dTDP-4-oxo-6-deoxy-D-glucose <=> dTDP-4-dehydro-beta-L-rhamnose (R06514, EC 5.1.3.13). Catalysed by dTDP-4-dehydrorhamnose 3,5-epimerase: rfbC (IAR37_05930), rfbC (IAR37_19270).
4) dTDP-4-dehydro-beta-L-rhamnose => dTDP-L-rhamnose. dTDP-L-rhamnose + NADP+ <=> dTDP-4-dehydro-beta-L-rhamnose + NADPH + H+ (R02777, EC 1.1.1.133). Catalysed by dTDP-4-dehydrorhamnose reductase: rfbD (IAR37_05940).

Reaction sequence 3:
1) alpha-D-Glucose => alpha-D-Glucose 6-phosphate. ATP + alpha-D-Glucose <=> ADP + alpha-D-Glucose 6-phosphate (R01786, EC 2.7.1.2). Catalysed by glucokinase: IAR37_12755.
2) alpha-D-Glucose 6-phosphate => D-Glucose 1-phosphate. D-Glucose 1-phosphate <=> alpha-D-Glucose 6-phosphate (R00959, EC 5.4.2.2). Catalysed by phosphoglucomutase: IAR37_03005.
3) D-Glucose 1-phosphate => UDP-glucose. UTP + D-Glucose 1-phosphate <=> Diphosphate + UDP-glucose (R00289, EC 2.7.7.9). Catalysed by UTP--glucose-1-phosphate uridylyltransferase: galU (IAR37_14565).

Reaction sequence 4:
1) UDP-glucose => UDP-glucuronate. UDP-glucose + H2O + 2 NAD+ <=> UDP-glucuronate + 2 NADH + 2 H+ (R00286, EC 1.1.1.22). Catalysed by UDPglucose 6-dehydrogenase: IAR37_11150, IAR37_14180.
2) UDP-glucuronate => UDP-D-xylose. UDP-glucuronate <=> UDP-D-xylose + CO2 (R01384, EC 4.1.1.35). Catalysed by UDP-glucuronate decarboxylase: IAR37_14165.
3) UDP-D-xylose <=> UDP-L-arabinose. UDP-L-arabinose <=> UDP-D-xylose (R01473, EC 5.1.3.5). Catalysed by UDP-arabinose 4-epimerase: galE (IAR37_14170).

Reaction sequence 5:
1) D-Fructose 6-phosphate <=> D-Mannose 6-phosphate. D-Mannose 6-phosphate <=> D-Fructose 6-phosphate (R00772, EC 5.3.1.8). Catalysed by mannose-1-phosphate guanylyltransferase / mannose-6-phosphate isomerase: IAR37_05895, IAR37_05950.
2) D-Mannose 6-phosphate <=> D-Mannose 1-phosphate (R01818, EC 5.4.2.8). Catalysed by phosphomannomutase: IAR37_05900, IAR37_05945.
3) D-Mannose 1-phosphate => GDP-mannose. GTP + D-Mannose 1-phosphate <=> Diphosphate + GDP-mannose (R00885, EC 2.7.7.13). Catalysed by mannose-1-phosphate guanylyltransferase / mannose-6-phosphate isomerase: IAR37_05895, IAR37_05950.

Reaction sequence 6:
1) GDP-mannose => GDP-4-dehydro-6-deoxy-D-mannose. GDP-mannose <=> GDP-4-dehydro-6-deoxy-D-mannose + H2O (R00888, EC 4.2.1.47). Catalysed by GDPmannose 4,6-dehydratase: gmd (IAR37_19355).
2) GDP-4-dehydro-6-deoxy-D-mannose => GDP-L-fucose. GDP-L-fucose + NADP+ <=> GDP-4-dehydro-6-deoxy-D-mannose + NADPH + H+ (R05692, EC 1.1.1.271). Catalysed by GDP-L-fucose synthase: IAR37_19360.

Reaction sequence 7 (genes listed for only part of it):
1) D-Ribulose 5-phosphate => D-Arabinose 5-phosphate. D-Arabinose 5-phosphate <=> D-Ribulose 5-phosphate (R01530, EC 5.3.1.13). Catalysed by arabinose-5-phosphate isomerase: IAR37_14580.
2) D-Arabinose 5-phosphate => 3-Deoxy-D-manno-octulosonate 8-phosphate. 3-Deoxy-D-manno-octulosonate 8-phosphate + Orthophosphate <=> Phosphoenolpyruvate + D-Arabinose 5-phosphate + H2O (R03254, EC 2.5.1.55). Catalysed by 2-dehydro-3-deoxyphosphooctonate aldolase (KDO 8-P synthase): kdsA (IAR37_09540).
3) 3-Deoxy-D-manno-octulosonate 8-phosphate => 3-Deoxy-D-manno-octulosonate. Reaction R03350. No gene is listed for this step.
4) 3-Deoxy-D-manno-octulosonate => CMP-3-deoxy-D-manno-octulosonate. CTP + 3-Deoxy-D-manno-octulosonate <=> Diphosphate + CMP-3-deoxy-D-manno-octulosonate (R03351, EC 2.7.7.38). Catalysed by 3-deoxy-manno-octulosonate cytidylyltransferase (CMP-KDO synthetase): IAR37_02770.

Reaction sequence 8 (genes listed for only part of it):
1) 1,6-Anhydro-N-acetyl-beta-muramate => N-Acetylmuramic acid 6-phosphate. ATP + 1,6-Anhydro-N-acetyl-beta-muramate + H2O <=> ADP + N-Acetylmuramic acid 6-phosphate (R12755, EC 2.7.1.170). Catalysed by anhydro-N-acetylmuramic acid kinase: IAR37_15695.
2) N-Acetylmuramic acid 6-phosphate => N-Acetylmuramate. Reaction R11785. No gene is listed for this step.
3) N-Acetylmuramate => N-Acetylmuramic acid alpha-1-phosphate. N-Acetylmuramate + ATP <=> N-Acetylmuramic acid alpha-1-phosphate + ADP (R11024, EC 2.7.1.221). Catalysed by N-acetylmuramate 1-kinase: tsaE (IAR37_02165).
4) N-Acetylmuramic acid alpha-1-phosphate => UDP-N-acetylmuramate. N-Acetylmuramic acid alpha-1-phosphate + UTP <=> UDP-N-acetylmuramate + Diphosphate (R11025, EC 2.7.7.99). Catalysed by N-acetyl-alpha-D-muramate 1-phosphate uridylyltransferase: IAR37_02170.

Further reactions:
* D-Glucose 1-phosphate => CDP-glucose. CTP + D-Glucose 1-phosphate <=> Diphosphate + CDP-glucose (R00956, EC 2.7.7.33). Catalysed by glucose-1-phosphate cytidylyltransferase: IAR37_19260.
* UDP-2-acetamido-2-deoxy-alpha-D-ribo-hex-3-uluronate => UDP-2-acetamido-3-amino-2,3-dideoxy-alpha-D-glucuronate. UDP-2-acetamido-2-deoxy-alpha-D-ribo-hex-3-uluronate + L-Glutamate <=> UDP-2-acetamido-3-amino-2,3-dideoxy-alpha-D-glucuronate + 2-Oxoglutarate (R10141, EC 2.6.1.98). Catalysed by UDP-2-acetamido-2-deoxy-ribo-hexuluronate aminotransferase: IAR37_11885.
* UDP-glucuronate <=> UDP-D-galacturonate (R01385, EC 5.1.3.6). Catalysed by UDP-glucuronate 4-epimerase: IAR37_05730.
* UDP-N-acetyl-alpha-D-glucosamine <=> UDP-N-acetyl-D-mannosamine (R00420, EC 5.1.3.14). Catalysed by UDP-N-acetylglucosamine 2-epimerase (non-hydrolysing): wecB (IAR37_05875), wecB (IAR37_05910).
* UDP-glucose <=> UDP-alpha-D-galactose (R00291, EC 5.1.3.2). Catalysed by UDP-glucose 4-epimerase: galE (IAR37_09065).
* alpha-D-Glucose 6-phosphate <=> D-Fructose 6-phosphate (R13199, EC 5.3.1.9). Catalysed by glucose-6-phosphate isomerase: pgi (IAR37_04525).
* N-Acetyl-D-glucosamine => N-Acetyl-alpha-D-glucosamine 1-phosphate. N-Acetyl-D-glucosamine + ATP <=> N-Acetyl-alpha-D-glucosamine 1-phosphate + ADP (R08968, EC 2.7.1.162, 2.7.1.-). Catalysed by N-acetylmuramate 1-kinase: tsaE.
* D-Fructose => D-Fructose 6-phosphate. ATP + D-Fructose <=> ADP + D-Fructose 6-phosphate (R00760, EC 2.7.1.4). Catalysed by fructokinase: IAR37_03335.

This pathway is Biosynthesis of nucleotide sugars - Brucella intermedia.
KEGG pathway oin01250
Class: Pathway map

Modules complete in this genome:
* UDP-Glc biosynthesis, Glc => UDP-Glc (M00549)
* dTDP-L-Rha biosynthesis, Glc-1P => dTDP-L-Rha (M00793)
* UDP-GlcNAc biosynthesis, prokaryotes, Fru-6P => UDP-GlcNAc (M00909)
* UDP-MurNAc biosynthesis, Fru-6P => UDP-MurNAc (M00995)
* GDP-L-Fuc biosynthesis, GDP-Man => GDP-L-Fuc (M01016)
* UDP-Xyl/L-Ara biosynthesis, UDP-Glc => UDP-Xyl => UDP-L-Ala (M00997)
* UDP-GlcA/GalA biosynthesis, UDP-Glc => UDP-GlcA => UDP-GalA (M00999)
* GDP-Man biosynthesis, Fru-6P => GDP-Man (M01000)
